One subsystem of Geobacter_sulfurreducens_PCA_SEED_model (yw595/SEED), a genome-scale metabolic model of Geobacter sulfurreducens PCA: 4 reactions and 3 genes.

1. ATP:glycerol 3-phosphotransferase, EC 2.7.1.30
   ATP + Glycerol <=> ADP + Glycerol-3-phosphate  (cytosol)
   Genes: peg.2744

2. sn-Glycerol-3-phosphate:(acceptor) 2-oxidoreductase, EC 1.1.99.5
   FAD + Glycerol-3-phosphate <=> Glycerone-phosphate + FADH2  (cytosol)
   Genes: peg.2743

3. sn-Glycerol-3-phosphate:NADP+ 2-oxidoreductase, EC 1.1.1.94
   NADP + Glycerol-3-phosphate <=> NADPH + H+ + Glycerone-phosphate  (cytosol)
   Genes: peg.6

4. sn-Glycerol-3-phosphate:NAD+ 2-oxidoreductase, EC 1.1.1.8
   NAD + Glycerol-3-phosphate <=> NADH + H+ + Glycerone-phosphate  (cytosol)
   Genes: peg.6

Genes: peg.2743, peg.2744, peg.6

Subsystem: Glycerol and Glycerol-3-phosphate Uptake and Utilization